# Cardiolipin Biosynthesis CL(18:1(9Z)/16:0/18:4(6Z,9Z,12Z,15Z)/16:1(9Z)) (SMP0214122)

Organism: Homo sapiens
Category: Metabolite Pathway / Metabolic

## Reactions among these elements
1. Cytidine triphosphate + PA(18:1(9Z)/16:0) => Pyrophosphate + CDP-DG(18:1(9Z)/16:0); catalysed by Phosphatidate cytidylyltransferase 2 (CDS2)
2. Dihydroxyacetone phosphate + NADH => Glycerol 3-phosphate + NAD; catalysed by Glycerol-3-phosphate dehydrogenase [NAD(+)], cytoplasmic (GPD1)
3. CDP-DG(18:1(9Z)/16:0) + Glycerol 3-phosphate => PGP(18:1(9Z)/16:0) + Cytidine monophosphate; catalysed by CDP-diacylglycerol--glycerol-3-phosphate 3-phosphatidyltransferase, mitochondrial (PGS1)
4. Oleoyl-CoA + Glycerol 3-phosphate => Coenzyme A + LysoPA(18:1(9Z)/0:0); catalysed by Glycerol-3-phosphate acyltransferase (GPAM), glycerol-3-phosphate acyltransferase

## Proteins
Glycerol-3-phosphate dehydrogenase [NAD(+)], cytoplasmic (GPD1, P21695); 1-Acyl-sn-glycerol-3-phosphate acyltransferase epsilon (AGPAT5, Q9NUQ2); Phosphatidate cytidylyltransferase 2 (CDS2, O95674); CDP-diacylglycerol--glycerol-3-phosphate 3-phosphatidyltransferase, mitochondrial (PGS1, Q32NB8); Phosphatidylglycerophosphatase and protein-tyrosine phosphatase 1 (PTPMT1, Q8WUK0); Cardiolipin synthase (CRLS1, Q9UJA2); Glycerol-3-phosphate acyltransferase

## Genes in the diagram
GPAM

## Metabolites
CDP-DG(18:1(9Z)/16:0); Coenzyme A; Cytidine monophosphate; Cytidine triphosphate; Dihydroxyacetone phosphate; Glycerol 3-phosphate; Hydrogen Ion; LysoPA(18:1(9Z)/0:0); NAD; NADH; Oleoyl-CoA; PA(18:1(9Z)/16:0); PG(16:0/16:0); PGP(18:1(9Z)/16:0); Phosphate; Pyrophosphate; Water

## Description
Cardiolipin (CL) is an important component of the inner mitochondrial membrane where it constitutes about 20% of the total lipid composition. It is essential for the optimal function of numerous enzymes that are involved in mitochondrial energy metabolism (Wikipedia). Cardiolipin biosynthesis occurs mainly in the mitochondria, but there also exists an alternative synthesis route for CDP-diacylglycerol that takes place in the endoplasmic reticulum. This second route may supplement this pathway. All membrane-localized enzymes are coloured dark green in the image. First, dihydroxyacetone phosphate (or glycerone phosphate) from glycolysis is used by the cytosolic enzyme glycerol-3-phosphate dehydrogenase [NAD(+)] to synthesize sn-glycerol 3-phosphate. Second, the mitochondrial outer membrane enzyme glycerol-3-phosphate acyltransferase esterifies an acyl-group to the sn-1 position of sn-glycerol 3-phosphate to form 1-acyl-sn-glycerol 3-phosphate (lysophosphatidic acid or LPA). Third, the enzyme 1-acyl-sn-glycerol-3-phosphate acyltransferase converts LPA into phosphatidic acid (PA or 1,2-diacyl-sn-glycerol 3-phosphate) by esterifying an acyl-group to the sn-2 position of the glycerol backbone. PA is then transferred to the inner mitochondrial membrane to continue cardiolipin synthesis. Fourth, magnesium-dependent phosphatidate cytidylyltransferase catalyzes the conversion of PA into CDP-diacylglycerol. Fifth, CDP-diacylglycerol--glycerol-3-phosphate 3-phosphatidyltransferase synthesizes phosphatidylglycerophosphate (PGP). Sixth, phosphatidylglycerophosphatase and protein-tyrosine phosphatase dephosphorylates PGP to form phosphatidylglycerol (PG). Last, cardiolipin synthase catalyzes the synthesis of cardiolipin by transferring a phosphatidyl group from a second CDP-diacylglycerol to PG. It requires a divalent metal cation cofactor.

## References
PMID 16678169, PMID 21173190, PMID 22409430, PMID 16460752, PMID 24549054, PMID 7772607, PMID 14702039, PMID 17974005